# Cardiolipin Biosynthesis CL(10:0/16:0/18:0/20:1(11Z)) (PW005225)

Organism: Saccharomyces cerevisiae S288C
Source: YMDB

## Proteins
Probable 1-acyl-sn-glycerol-3-phosphate acyltransferase (SLC1, YDL052C, P33333); Glycerol-3-phosphate O-acyltransferase 1 (GPT1, YBL011W, P32784); Glycerol-3-phosphate O-acyltransferase 2 (GPT2, YKR067W, P36148); Lysophospholipid acyltransferase (ALE1, YOR175C, Q08548); CDP-diacylglycerol--glycerol-3-phosphate 3-phosphatidyltransferase (PGS1, YCL004W, P25578); Phosphatidate cytidylyltransferase (CDS1, YBR029C, P38221); Cardiolipin synthase (CRD1, YDL142C, Q07560); Lipase 5 (TGL5, YOR081C, Q12043); Lipase 4 (TGL4, YKR089C, P36165); Phosphatidylglycerophosphatase GEP4, mitochondrial (GEP4, YHR100C, P38812); Taz1p (N1NWI7); Cld1p (N1P9W4); Mitochondrial distribution and morphology protein 35 (MDM35, YKL053C-A, O60200); Mitochondrial distribution and morphology protein 10 (MDM10, YAL010C, P18409); Maintenance of mitochondrial morphology protein 1 (MMM1, YLL006W, P41800); Mitochondrial distribution and morphology protein 34 (MDM34, YGL219C, P53083); Phosphatidate cytidylyltransferase, mitochondrial (TAM41, YGR046W, P53230); Protein UPS1, mitochondrial (UPS1, YLR193C, Q05776); Lysophosphatidic acid:oleoyl-CoA acyltransferase 1 (LOA1, YPR139C, Q06508); Mitochondrial distribution and morphology protein 12 (MDM12, YOL009C, Q92328)

## Metabolites
Coenzyme A; Glycerol 3-phosphate; Pyrophosphate; LPA(16:0/0:0); Cytidine triphosphate; Palmityl-CoA; Dihydroxyacetone phosphate; Cytidine monophosphate; NADPH; NADP; hexadec-2-enoyl-CoA; palmitoyl-CoA; hydron; water; phosphate; PA(16:0/16:1(9Z)); CL(10:0/16:0/18:0/20:1(11Z)); 1-MLCL(0:0/10:0/16:0/18:0); 2-MLCL(10:0/16:0/18:0/0:0); CDP-DG(10:0/16:0); CDP-DG(18:0/20:1(11Z)); PA(10:0/16:0); PGP(16:0/16:0); PG(16:0/16:0); Glycerone phosphate

## Reactions of these enzymes among the pathway's metabolites
1. PA(10:0/16:0) + Hydrogen Ion + Cytidine triphosphate => Pyrophosphate + CDP-DG(10:0/16:0); enzyme: Phosphatidate cytidylyltransferase (CDS1), Phosphatidate cytidylyltransferase, mitochondrial (TAM41)
2. CDP-DG(10:0/16:0) + Glycerol 3-phosphate => PGP(16:0/16:0) + Hydrogen Ion + Cytidine monophosphate; enzyme: CDP-diacylglycerol--glycerol-3-phosphate 3-phosphatidyltransferase (PGS1)
3. PGP(16:0/16:0) + water => phosphate + PG(16:0/16:0); enzyme: Phosphatidylglycerophosphatase GEP4, mitochondrial (GEP4)
4. PG(16:0/16:0) + CDP-DG(18:0/20:1(11Z)) => Cytidine monophosphate + Hydrogen Ion + CL(10:0/16:0/18:0/20:1(11Z)); enzyme: Cardiolipin synthase (CRD1)
5. CL(10:0/16:0/18:0/20:1(11Z)) => 1-MLCL(0:0/10:0/16:0/18:0); enzyme: Cld1p (N1P9W4)
6. 2-MLCL(10:0/16:0/18:0/0:0) => CL(10:0/16:0/18:0/20:1(11Z)); enzyme: Taz1p (N1NWI7)